L-arginine biosynthesis IV (archaebacteria) in Klebsiella variicola
Subsystem of Klebsiella_variicola_Metacyc (JunGeng/Microbiota-D3), a genome-scale metabolic model of Klebsiella variicola. It holds 4 reactions and 5 genes.

1. carbamoyl phosphate synthase;carbamoyl-phosphate synthetase;carbamoyl phosphate synthetase;glutamine-dependent carbamoyl-phosphate synthase;carbamoyl-phosphate synthase (glutamine-hydrolysing) (CARBPSYN-RXN), EC 6.3.5.5
   2 ATP + L-glutamine + hydrogencarbonate + H2O -> 2 ADP + carbamoyl phosphate + L-glutamate + 2 H+ + phosphate  (system)
   Genes: WP_008807485.1 or WP_012542883.1

2. L-ornithine carbamoyltransferase;ornithine carbamoyltransferase, catabolic (ORNCARBAMTRANSFER-RXN), EC 2.1.3.3
   carbamoyl phosphate + L-ornithine <-> L-citrulline + H+ + phosphate  (system)
   Genes: WP_040972609.1

3. arginosuccinate synthetase;argininosuccinate synthase (ARGSUCCINSYN-RXN), EC 6.3.4.5
   ATP + L-aspartate + L-citrulline -> AMP + L-arginino-succinate + diphosphate + H+  (system)
   Genes: WP_008806631.1

4. argininosuccinate lyase;argininosuccinase (ARGSUCCINLYA-RXN), EC 4.3.2.1
   L-arginino-succinate <-> L-arginine + fumarate  (system)
   Genes: WP_023340882.1

Genes: WP_008806631.1, WP_023340882.1, WP_008807485.1, WP_012542883.1, WP_040972609.1